Arginine and proline metabolism in an organism or community that the file does not name
Subsystem of 1496.3075.PATRIC.KEGGprot.bhi (csbl/cdifficile_diet_interactions), a genome-scale metabolic model of an organism or community that the file does not name. It holds 23 reactions and 47 genes.
The model file names no subsystems; reactions are grouped by the subsystem or pathway that their identifiers have in BiGG, VMH, KEGG or MetaCyc, so a group may be only a fragment of its pathway.
Gene identifiers with a prefix, such as cdf:CD630_32440, appear to be sequence matches in KEGG and can belong to other species.

- (R)-Lipoic acid + 5-Aminopentanoate <=> D-Proline + Dihydrolipoate in the cytosol. 5-Aminopentanoate:lipoate oxidoreductase (cyclizing) (EC 1.21.4.1), encoded by cdf:CD630_32440 or btp:D805_1400 or cdf:CD630_32410 or toc:Toce_1679 or ccha:ELD05_12230 or toc:Toce_1683 or aft:BBF96_15365 or cdf:CD630_04420 or deu:DBW_0111.
- 4-Guanidinobutanamide + H2O => 4-Guanidinobutanoate + NH3 in the cytosol. 4-Guanidinobutanamide amidohydrolase (EC 3.5.1.4), encoded by fbt:D770_25305 or lagg:B0E33_10030 or vei:Veis_0353.
- L-Arginine + ATP <=> Phosphoarginine + ADP + H+ in the cytosol. Atp:L-Arginine Nomega-Phosphotransferase (EC 2.7.3.3), encoded by nsa:Nitsa_0767.
- N4-Acetylaminobutanal + H2O + NAD <=> 4-Acetamidobutanoate + NADH + 2 H+ in the cytosol. N4-Acetylaminobutanal:NAD+ oxidoreductase (EC 1.2.1.3), encoded by cdc:CD196_2070.
- 4-Aminobutanal + H2O + NADP <=> GABA + NADPH + 2 H+ in the cytosol. 4-Aminobutyraldehyde:NAD+ oxidoreductase (EC 1.2.1.3), encoded by cdc:CD196_2070.
- Creatinine + H2O + H+ <=> N-Methylhydantoin + NH3 in the cytosol. Creatinine iminohydrolase (EC 3.5.4.1, 3.5.4.21), encoded by mhu:Mhun_2973 or loki:Lokiarch_40350.
- 2 H2O + ATP + N-Methylhydantoin => N-Carbamoylsarcosine + ADP + Phosphate + 2 H+ in the cytosol. N-Methylimidazolidine-2,4-dione amidohydrolase (ATP-hydrolysing) (EC 3.5.2.14), encoded by erf:FIU90_14340.
- (2S,4R)-2-amino-4-hydroxypentanedioate + 2-Oxoglutarate <=> (2R)-2-hydroxy-4-oxopentanedioate + L-Glutamate in the cytosol. L-erythro-4-Hydroxyglutamate:2-oxoglutarate aminotransferase (EC 2.6.1.1, 2.6.1.23), encoded by cdf:CD630_13390 or pdc:CDIF630_03092 or cdf:CD630_01070.
- Acetyl-CoA + L-Glutamate => N-Acetyl-L-glutamate + CoA + H+ in the cytosol. Amino-Acid N-Acetyltransferase (EC 2.3.1.1), encoded by dsy:DSY1415 or csr:Cspa_c42080 or cdf:CD630_20330 or mfz:AOB57_009545.
- L-Glutamate + N-Acetylornithine <=> Ornithine + N-Acetyl-L-glutamate in the cytosol. 2-N-acetyl-L-ornithine:L-glutamate N-acetyltransferase (EC 2.3.1.35), encoded by cdf:CD630_20330.
- Ornithine => L-Proline + NH3 in the cytosol. L-Ornithine Ammonia-Lyase (Cyclizing; L-Proline-Forming) (EC 4.3.1.12), encoded by cdf:CD630_05440.
- L-Proline => D-Proline in the cytosol. Proline Racemase (EC 5.1.1.4), encoded by apra:G3A50_21160 or cdf:CD630_32370.
- NADP + L-Proline <=> 1-Pyrroline-5-carboxylate + NADPH + 2 H+ in the cytosol. 1-pyrroline-5-carboxylate reductase (EC 1.5.1.2), encoded by cdf:CD630_32810 or cdc:CD196_1368 or fpla:A4U99_07255 or tphg:FUT81_06700.
- NAD + L-Proline <=> NADH + 2 H+ + 1-Pyrroline-5-carboxylate in the cytosol. 1-pyrroline-5-carboxylate reductase (EC 1.5.1.2), encoded by cdf:CD630_32810 or cdc:CD196_1368 or fpla:A4U99_07255 or tphg:FUT81_06700.
- Ornithine + Carbamoylphosphate => Phosphate + H+ + Citrulline in the cytosol. Carbamoyl-phosphate:L-ornithine carbamoyltransferase (EC 2.1.3.3), encoded by csci:HDCHBGLK_00892 or cdf:CD630_20300.
- N-Acetyl-L-citrulline + H2O <=> Acetate + Citrulline in the cytosol. N-acetyl-L-citrulline amidohydrolase (EC 3.5.1.16), encoded by cdf:CD630_03030.
- N-Acetylornithine + H2O <=> Acetate + Ornithine in the cytosol. 2-N-acetyl-L-ornithine amidohydrolase (EC 3.5.1.14, 3.5.1.16), encoded by cdf:CD630_03030.
- Ornithine + H+ => CO2 + Putrescine in the cytosol. Ornithine Decarboxylase (EC 4.1.1.17), encoded by nsh:GXM_10276.
- Putrescine + Acetyl-CoA => N-Acetylputrescine + CoA + H+ in the cytosol. Acetyl-Coa:Putrescine N-Acetyltransferase (EC 2.3.1.57), encoded by bmyc:DJ92_5606 or erd:G7062_03840 or fno:Fnod_1206 or cdf:CD630_12120 or cst:CLOST_2563 or cbe:Cbei_0012.
- Allophanate + H2O + 3 H+ => 2 CO2 + 2 NH3 in the cytosol. Urea-1-carboxylate amidohydrolase (EC 3.5.1.54), encoded by rle:pRL100433 or ndp:E2C04_14660.
- Agmatine + H2O => Urea + Putrescine in the cytosol. Agmatinase (EC 3.5.3.11), encoded by cdf:CD630_08910.
- gamma-L-Glutamylputrescine + H2O + O2 => gamma-glutamyl-gamma-butyraldehyde + NH3 + H2O2 in the cytosol. rxn05124 (EC 1.4.3.-, 1.4.3.M3), encoded by bcoh:BC6307_06830 or btt:HD73_0482.
- Creatinine + H2O <=> Creatine in the cytosol. Creatinine amidohydrolase (EC 3.5.2.10), encoded by crs:FQB35_12790.